One subsystem of Path2Models BMID000000141361, a genome-scale metabolic model of Escherichia fergusonii (strain ATCC 35469 / DSM 13698 / CDC 0568-73): 10 reactions and 16 genes.
The model assigns no subsystems; reactions are grouped by the KEGG pathway of their KEGG reaction, so a group may be only a fragment of its pathway. Arrows are two-way because the pipeline did not curate directions.

1. 1-(5-phospho-D-ribosyl)-ATP:diphosphate phospho-alpha-D-ribosyl-transferase, EC 2.4.2.17
   ATP + 5-phosphoribosyl diphosphate ⇌ diphosphate(3-) + 1-(5-phospho-D-ribosyl)-ATP  (intracellular)
   Genes: EFER_2102 or MetaCyc_GJJM_2096_MONOMER

2. Phosphoribosyl-ATP pyrophosphohydrolase, EC 3.6.1.31
   H(+) + diphosphate(3-) + 1-(5-phosphoribosyl)-5'-AMP ⇌ 1-(5-phospho-D-ribosyl)-ATP + H2O  (intracellular)
   Genes: EFER_2109 or MetaCyc_GJJM_2103_MONOMER

3. 5-Amino-2-oxopentanoate:2-oxoglutarate aminotransferase, EC 2.6.1.9
   3-(imidazol-4-yl)-2-oxopropyl phosphate(2-) + L-glutamate ⇌ L-histidinol phosphate(1-) + 2-oxoglutarate  (intracellular)
   Genes: EFER_2104 or MetaCyc_GJJM_2098_MONOMER

4. L-Histidinol-phosphate phosphohydrolase, EC 3.1.3.15
   L-histidinol(1+) + phosphate ⇌ L-histidinol phosphate(1-) + H2O  (intracellular)
   Genes: EFER_2105 or MetaCyc_GJJM_2099_MONOMER

5. D-erythro-1-(Imidazol-4-yl)glycerol 3-phosphate hydro-lyase, EC 4.2.1.19
   3-(imidazol-4-yl)-2-oxopropyl phosphate(2-) + H2O ⇌ D-erythro-1-(imidazol-4-yl)glycerol 3-phosphate(2-)  (intracellular)
   Genes: EFER_2105 or MetaCyc_GJJM_2099_MONOMER

6. R04558, EC 2.4.2.-, 4.1.3.-
   H(+) + D-erythro-1-(imidazol-4-yl)glycerol 3-phosphate(2-) + 5-amino-1-(5-phospho-D-ribosyl)imidazole-4-carboxamide(2-) + L-glutamate ⇌ 5-[(5-phospho-1-deoxy-D-ribulos-1-ylimino)methylamino]-1-(5-phospho-D-ribosyl)imidazole-4-carboxamide + L-glutamine zwitterion  (intracellular)
   Genes: EFER_2108 or EFER_2106 or MetaCyc_GJJM_2100_MONOMER or MetaCyc_GJJM_2102_MONOMER

7. N-(5'-Phospho-D-ribosylformimino)-5-amino-1- (5''-phospho-D-ribosyl)-4-imidazolecarboxamide ketol-isomerase, EC 5.3.1.16
   1-(5-phospho-D-ribosyl)-5-[(5-phospho-D-ribosylamino)methylideneamino]imidazole-4-carboxamide(4-) ⇌ 5-[(5-phospho-1-deoxy-D-ribulos-1-ylimino)methylamino]-1-(5-phospho-D-ribosyl)imidazole-4-carboxamide  (intracellular)
   Genes: EFER_2107 or MetaCyc_GJJM_2101_MONOMER

8. 1-(5-phospho-D-ribosyl)-AMP 1,6-hydrolase, EC 3.5.4.19
   1-(5-phospho-D-ribosyl)-5-[(5-phospho-D-ribosylamino)methylideneamino]imidazole-4-carboxamide(4-) ⇌ 1-(5-phosphoribosyl)-5'-AMP + H2O  (intracellular)
   Genes: EFER_2109 or MetaCyc_GJJM_2103_MONOMER

9. L-histidinal:NAD+ oxidoreductase, EC 1.1.1.23
   H2O + L-histidinal + NAD(+) ⇌ 2 H(+) + NADH(2-) + L-histidine zwitterion  (intracellular)
   Genes: EFER_2103 or MetaCyc_GJJM_2097_MONOMER

10. L-Histidinol:NAD+ oxidoreductase, EC 1.1.1.23
   H(+) + NADH(2-) + L-histidinal ⇌ L-histidinol(1+) + NAD(+)  (intracellular)
   Genes: EFER_2103 or MetaCyc_GJJM_2097_MONOMER

Subsystem: Histidine metabolism